Nucleotide salvage pathway in Staphylococcus aureus subsp aureus H19
Subsystem of AGORA2 Staphylococcus aureus subsp aureus H19, a genome-scale metabolic model of Staphylococcus aureus subsp aureus H19, version 2.01. It holds 4 reactions and 4 genes.

1. Adenine Phosphoribosyltransferase (ADPT), EC 2.4.2.7, 2.4.2.8
   Adenine + 5-Phospho-alpha-D-ribose 1-diphosphate → AMP + Diphosphate  (cytosol)
   Genes: SAUG_RS16360
   Rhea 16612; KEGG R00190; MetaNetX MNXR95482

2. Guanine Phosphoribosyltransferase (GUAPRT), EC 2.4.2.22, 2.4.2.7, 2.4.2.8
   Guanine + 5-Phospho-alpha-D-ribose 1-diphosphate → GMP + Diphosphate  (cytosol)
   Genes: SAUG_RS10875
   Rhea 25427; KEGG R01229; MetaNetX MNXR100409

3. Hypoxanthine Phosphoribosyltransferase (Hypoxanthine) (HXPRT), EC 2.4.2.8
   Hypoxanthine + 5-Phospho-alpha-D-ribose 1-diphosphate → IMP + Diphosphate  (cytosol)
   Genes: SAUG_RS10875
   Rhea 17976; KEGG R01132; MetaNetX MNXR100752

4. uracil phosphoribosyltransferase (UPPRT), EC 2.4.2.9
   5-Phospho-alpha-D-ribose 1-diphosphate + uracil → Diphosphate + UMP  (cytosol)
   Genes: (SAUG_RS14015 or SAUG_RS19505) and SAUG_RS14015
   KEGG R00966; MetaNetX MNXR105142

Genes: SAUG_RS16360, SAUG_RS10875, SAUG_RS14015, SAUG_RS19505